2-Oxocarboxylic acid metabolism - Pseudomonas syringae pv. tagetis
KEGG pathway psyi01210
Organism: Pseudomonas syringae pv. tagetis (Prokaryotes > Bacteria > other Gammaproteobacteria > Pseudomonas)
Projected from a reference pathway through KEGG orthologs, so not all of it need apply to this organism.
Class: Pathway map

2-Oxocarboxylic acids, also called 2-oxo acids and alpha-keto acids, are the most elementary set of metabolites that includes pyruvate (2-oxopropanoate), 2-oxobutanoate, oxaloacetate (2-oxosuccinate) and 2-oxoglutarate. This diagram illustrates the architecture of chain extension and modification reaction modules for 2-oxocarboxylic acids. The chain extension module RM001 is a tricarboxylic pathway where acetyl-CoA derived carbon is used to extend the chain length by one. The chain modification modules RM002 (including RM032) and RM033, together with a reductive amination step (RC00006 or RC00036), generate basic and branched-chain amino acids, respectively. The modification module RM030 is used in the biosynthesis of glucosinolates, a class of plant secondary metabolites, for conversion to oxime followed by addition of thio-glucose moiety. Furthermore, the chain extension from 2-oxoadipate to 2-oxosuberate is followed by coenzyme B biosynthesis in methonogenic archaea.

Valine/isoleucine biosynthesis, pyruvate => valine / 2-oxobutanoate => isoleucine (module M00019, complete in this genome)
(1) Pyruvate => (S)-2-Acetolactate. (S)-2-Acetolactate + CO2 <=> 2 Pyruvate (R00226, EC 2.2.1.6). Catalysed by acetolactate synthase I/II/III large subunit: MME58_04030; acetolactate synthase I/III small subunit: ilvN (MME58_04035).
(2) (S)-2-Acetolactate <=> 3-Hydroxy-3-methyl-2-oxobutanoic acid (R05071, EC 1.1.1.86). Catalysed by ketol-acid reductoisomerase: ilvC (MME58_04040).
(3) 3-Hydroxy-3-methyl-2-oxobutanoic acid => (R)-2,3-Dihydroxy-3-methylbutanoate. (R)-2,3-Dihydroxy-3-methylbutanoate + NADP+ <=> 3-Hydroxy-3-methyl-2-oxobutanoic acid + NADPH + H+ (R04440, EC 1.1.1.86). Catalysed by ketol-acid reductoisomerase: ilvC.
Alternative to steps 2-3: (S)-2-Acetolactate => (R)-2,3-Dihydroxy-3-methylbutanoate. (R)-2,3-Dihydroxy-3-methylbutanoate + NADP+ <=> (S)-2-Acetolactate + NADPH + H+ (R04439, EC 1.1.1.86). Catalysed by ketol-acid reductoisomerase: ilvC.
(4) (R)-2,3-Dihydroxy-3-methylbutanoate => 3-Methyl-2-oxobutanoic acid. (R)-2,3-Dihydroxy-3-methylbutanoate <=> 3-Methyl-2-oxobutanoic acid + H2O (R04441, EC 4.2.1.9). Catalysed by dihydroxy-acid dehydratase: ilvD (MME58_01985).
(5) 3-Methyl-2-oxobutanoic acid <=> L-Valine. L-Valine + 2-Oxoglutarate <=> 3-Methyl-2-oxobutanoic acid + L-Glutamate (R01214, EC 2.6.1.42). Catalysed by branched-chain amino acid aminotransferase: MME58_05700.
(6) New starting compound: 2-Oxobutanoate => (S)-2-Aceto-2-hydroxybutanoate. Pyruvate + 2-Oxobutanoate <=> (S)-2-Aceto-2-hydroxybutanoate + CO2 (R08648, EC 2.2.1.6). Catalysed by acetolactate synthase I/II/III large subunit: MME58_04030; acetolactate synthase I/III small subunit: ilvN.
(7) (S)-2-Aceto-2-hydroxybutanoate <=> (R)-3-Hydroxy-3-methyl-2-oxopentanoate (R05069, EC 1.1.1.86). Catalysed by ketol-acid reductoisomerase: ilvC.
(8) (R)-3-Hydroxy-3-methyl-2-oxopentanoate => (R)-2,3-Dihydroxy-3-methylpentanoate. (R)-2,3-Dihydroxy-3-methylpentanoate + NADP+ <=> (R)-3-Hydroxy-3-methyl-2-oxopentanoate + NADPH + H+ (R05068, EC 1.1.1.86). Catalysed by ketol-acid reductoisomerase: ilvC.
(9) (R)-2,3-Dihydroxy-3-methylpentanoate => (S)-3-Methyl-2-oxopentanoic acid. (R)-2,3-Dihydroxy-3-methylpentanoate <=> (S)-3-Methyl-2-oxopentanoic acid + H2O (R05070, EC 4.2.1.9). Catalysed by dihydroxy-acid dehydratase: ilvD.
(10) (S)-3-Methyl-2-oxopentanoic acid <=> L-Isoleucine. L-Isoleucine + 2-Oxoglutarate <=> (S)-3-Methyl-2-oxopentanoic acid + L-Glutamate (R02199, EC 2.6.1.42). Catalysed by branched-chain amino acid aminotransferase: MME58_05700.

Citrate cycle, first carbon oxidation, oxaloacetate => 2-oxoglutarate (module M00010, complete in this genome)
(1) Oxaloacetate + Acetyl-CoA => Citrate. Citrate + CoA <=> Acetyl-CoA + H2O + Oxaloacetate (R00351, EC 2.3.3.1, 2.3.3.5). Catalysed by citrate synthase: gltA (MME58_10285); 2-methylcitrate synthase: prpC (MME58_10695).
(2) Citrate => Isocitrate. Citrate <=> cis-Aconitate + H2O (R01325, EC 4.2.1.3). Catalysed by aconitate hydratase: acnA (MME58_17430); aconitate hydratase 2 / 2-methylisocitrate dehydratase: acnB (MME58_08395); aconitate hydratase A / 2-methylisocitrate dehydratase: acnA (MME58_17430), acnA (MME58_19500). Then: Isocitrate <=> cis-Aconitate + H2O (R01900, EC 4.2.1.3). Catalysed by aconitate hydratase: acnA; aconitate hydratase 2 / 2-methylisocitrate dehydratase: acnB; aconitate hydratase A / 2-methylisocitrate dehydratase: acnA. Alternatively: Citrate <=> Isocitrate (R01324, EC 4.2.1.3). Catalysed by aconitate hydratase: acnA; aconitate hydratase 2 / 2-methylisocitrate dehydratase: acnB; aconitate hydratase A / 2-methylisocitrate dehydratase: acnA.
(3) Isocitrate => 2-Oxoglutarate. Isocitrate + NADP+ <=> Oxalosuccinate + NADPH + H+ (R01899, EC 1.1.1.42). Catalysed by isocitrate dehydrogenase: MME58_16320. Then: Oxalosuccinate <=> 2-Oxoglutarate + CO2 (R00268, EC 1.1.1.42). Catalysed by isocitrate dehydrogenase: MME58_16320. Alternatively: Isocitrate + NADP+ <=> 2-Oxoglutarate + CO2 + NADPH + H+ (R00267, EC 1.1.1.42). Catalysed by isocitrate dehydrogenase: MME58_16320.

Ornithine biosynthesis, glutamate => ornithine (module M00028, complete in this genome)
(1) L-Glutamate => N-Acetyl-L-glutamate. Acetyl-CoA + L-Glutamate <=> CoA + N-Acetyl-L-glutamate (R00259, EC 2.3.1.1). Catalysed by glutamate N-acetyltransferase / amino-acid N-acetyltransferase: argJ (MME58_20920); amino-acid N-acetyltransferase: argA (MME58_00920); N-acetylglutamate synthase: MME58_21600.
(2) N-Acetyl-L-glutamate => N-Acetyl-L-glutamate 5-phosphate. ATP + N-Acetyl-L-glutamate <=> ADP + N-Acetyl-L-glutamate 5-phosphate (R02649, EC 2.7.2.8). Catalysed by acetylglutamate kinase: argB (MME58_00745).
(3) N-Acetyl-L-glutamate 5-phosphate => N-Acetyl-L-glutamate 5-semialdehyde. N-Acetyl-L-glutamate 5-semialdehyde + Orthophosphate + NADP+ <=> N-Acetyl-L-glutamate 5-phosphate + NADPH + H+ (R03443, EC 1.2.1.38). Catalysed by N-acetyl-gamma-glutamyl-phosphate reductase: argC (MME58_23365).
(4) N-Acetyl-L-glutamate 5-semialdehyde => N-Acetylornithine. N-Acetylornithine + 2-Oxoglutarate <=> N-Acetyl-L-glutamate 5-semialdehyde + L-Glutamate (R02283, EC 2.6.1.11). Catalysed by acetylornithine/N-succinyldiaminopimelate aminotransferase: MME58_12445.
(5) N-Acetylornithine => L-Ornithine. N-Acetylornithine + H2O <=> Acetate + L-Ornithine (R00669, EC 3.5.1.16). Catalysed by acetylornithine deacetylase: argE (MME58_00390), argE (MME58_00915). Alternatively: N-Acetylornithine + L-Glutamate <=> L-Ornithine + N-Acetyl-L-glutamate (R02282, EC 2.3.1.35). Catalysed by glutamate N-acetyltransferase / amino-acid N-acetyltransferase: argJ.

Leucine biosynthesis, 2-oxoisovalerate => 2-oxoisocaproate (module M00432, complete in this genome)
(1) 3-Methyl-2-oxobutanoic acid + Acetyl-CoA => alpha-Isopropylmalate. alpha-Isopropylmalate + CoA <=> Acetyl-CoA + 3-Methyl-2-oxobutanoic acid + H2O (R01213, EC 2.3.3.13). Catalysed by 2-isopropylmalate synthase: leuA (MME58_06305).
(2) alpha-Isopropylmalate => (2R,3S)-3-Isopropylmalate. alpha-Isopropylmalate <=> 2-Isopropylmaleate + H2O (R03968, EC 4.2.1.33). Catalysed by 3-isopropylmalate/(R)-2-methylmalate dehydratase large subunit: leuC (MME58_10180); 3-isopropylmalate/(R)-2-methylmalate dehydratase small subunit: leuD (MME58_10185). Then: (2R,3S)-3-Isopropylmalate <=> 2-Isopropylmaleate + H2O (R04001, EC 4.2.1.33). Catalysed by 3-isopropylmalate/(R)-2-methylmalate dehydratase large subunit: leuC; 3-isopropylmalate/(R)-2-methylmalate dehydratase small subunit: leuD.
(3) (2R,3S)-3-Isopropylmalate => 4-Methyl-2-oxopentanoate. (2R,3S)-3-Isopropylmalate + NAD+ <=> (2S)-2-Isopropyl-3-oxosuccinate + NADH + H+ (R04426, EC 1.1.1.85). Catalysed by 3-isopropylmalate dehydrogenase: leuB (MME58_10190), MME58_19535. Then: 4-Methyl-2-oxopentanoate + CO2 <=> (2S)-2-Isopropyl-3-oxosuccinate (R01652). Non-enzymatic.

Ectoine biosynthesis, aspartate => ectoine (module M00033, partly present)
(1) L-Aspartate => 4-Phospho-L-aspartate. ATP + L-Aspartate <=> ADP + 4-Phospho-L-aspartate (R00480, EC 2.7.2.4). Catalysed by aspartate kinase: MME58_18260.
(2) 4-Phospho-L-aspartate => L-Aspartate 4-semialdehyde. L-Aspartate 4-semialdehyde + Orthophosphate + NADP+ <=> 4-Phospho-L-aspartate + NADPH + H+ (R02291, EC 1.2.1.11). Catalysed by aspartate-semialdehyde dehydrogenase: asd (MME58_10195).
(3) L-Aspartate 4-semialdehyde => L-2,4-Diaminobutanoate. L-Glutamate + L-Aspartate 4-semialdehyde <=> 2-Oxoglutarate + L-2,4-Diaminobutanoate (R06977, EC 2.6.1.76). Catalysed by diaminobutyrate-2-oxoglutarate transaminase: MME58_09985, MME58_13570.
(4) L-2,4-Diaminobutanoate => N(gamma)-Acetyldiaminobutyrate. Reaction R06978. No gene is listed for this step.
(5) N(gamma)-Acetyldiaminobutyrate => Ectoine. Reaction R06979. No gene is listed for this step.

Isoleucine biosynthesis, pyruvate => 2-oxobutanoate (module M00535, partly present)
(1) Pyruvate => (R)-2-Methylmalate. Reaction R07399. No gene is listed for this step.
(2) (R)-2-Methylmalate => 2-Methylmaleate. (R)-2-Methylmalate <=> 2-Methylmaleate + H2O (R03896, EC 4.2.1.35). Catalysed by 3-isopropylmalate/(R)-2-methylmalate dehydratase large subunit: leuC; 3-isopropylmalate/(R)-2-methylmalate dehydratase small subunit: leuD.
(3) 2-Methylmaleate => D-erythro-3-Methylmalate. 2-Methylmaleate + H2O <=> D-erythro-3-Methylmalate (R03898, EC 4.2.1.35). Catalysed by 3-isopropylmalate/(R)-2-methylmalate dehydratase large subunit: leuC; 3-isopropylmalate/(R)-2-methylmalate dehydratase small subunit: leuD.
(4) D-erythro-3-Methylmalate => 2-Oxobutanoate. 2-Oxobutanoate + CO2 + NADH + H+ <=> D-erythro-3-Methylmalate + NAD+ (R00994, EC 1.1.1.85). Catalysed by 3-isopropylmalate dehydrogenase: leuB, MME58_19535.

Further reactions
2-Oxoglutarate <=> L-Glutamate. L-Alanine + 2-Oxoglutarate <=> Pyruvate + L-Glutamate (R00258, EC 2.6.1.2). Catalysed by alanine-synthesizing transaminase: MME58_18600.
2-Oxoglutarate => Succinyl-CoA. 2-Oxoglutarate + CoA + NAD+ <=> Succinyl-CoA + CO2 + NADH + H+ (R08549, EC 1.2.1.105). Catalysed by 2-oxoglutarate dehydrogenase E1 component: MME58_10310; dihydrolipoyl dehydrogenase: lpdA (MME58_10320); 2-oxoglutarate dehydrogenase E2 component (dihydrolipoamide succinyltransferase): odhB (MME58_10315).
2-Oxoadipate => Glutaryl-CoA. 2-Oxoadipate + CoA + NAD+ <=> Glutaryl-CoA + CO2 + NADH + H+ (R01933, EC 1.2.1.-). Catalysed by dihydrolipoyl dehydrogenase: lpdA; 2-oxoglutarate dehydrogenase E2 component (dihydrolipoamide succinyltransferase): odhB.
2-Oxoadipate <=> L-2-Aminoadipate. L-2-Aminoadipate + 2-Oxoglutarate <=> 2-Oxoadipate + L-Glutamate (R01939, EC 2.6.1.39). Catalysed by 2-aminoadipate transaminase: MME58_09395.
Pyruvate => Acetyl-CoA. Pyruvate + CoA + NAD+ <=> Acetyl-CoA + CO2 + NADH + H+ (R00209, EC 1.2.1.104). Catalysed by pyruvate dehydrogenase E1 component: aceE (MME58_02225), aceE (MME58_07900); dihydrolipoyl dehydrogenase: lpdA; pyruvate dehydrogenase E2 component (dihydrolipoyllysine-residue acetyltransferase): aceF (MME58_02220).
3-Methyl-2-oxobutanoic acid => 2-Methylpropanoyl-CoA. 3-Methyl-2-oxobutanoic acid + CoA + NAD+ <=> 2-Methylpropanoyl-CoA + CO2 + NADH + H+ (R01210, EC 1.2.1.25). Catalysed by dihydrolipoyl dehydrogenase: lpdA.
2-Oxobutanoate <=> (S)-2-Aminobutanoate. (S)-2-Aminobutanoate + 2-Oxoglutarate <=> 2-Oxobutanoate + L-Glutamate (R10991, EC 2.6.1.42). Catalysed by branched-chain amino acid aminotransferase: MME58_05700.
(S)-3-Methyl-2-oxopentanoic acid => (S)-2-Methylbutanoyl-CoA. (S)-3-Methyl-2-oxopentanoic acid + CoA + NAD+ <=> (S)-2-Methylbutanoyl-CoA + CO2 + NADH + H+ (R03171, EC 1.2.1.25). Catalysed by dihydrolipoyl dehydrogenase: lpdA.
alpha-Isopropylmalate => (2R,3S)-3-Isopropylmalate. (2R,3S)-3-Isopropylmalate <=> alpha-Isopropylmalate (R10170, EC 4.2.1.33). Catalysed by 3-isopropylmalate/(R)-2-methylmalate dehydratase large subunit: leuC; 3-isopropylmalate/(R)-2-methylmalate dehydratase small subunit: leuD.
(2R,3S)-3-Isopropylmalate => 4-Methyl-2-oxopentanoate. (2R,3S)-3-Isopropylmalate + NAD+ <=> 4-Methyl-2-oxopentanoate + CO2 + NADH + H+ (R10052, EC 1.1.1.85). Catalysed by 3-isopropylmalate dehydrogenase: leuB, MME58_19535.
4-Methyl-2-oxopentanoate <=> L-Leucine. L-Leucine + 2-Oxoglutarate <=> 4-Methyl-2-oxopentanoate + L-Glutamate (R01090, EC 2.6.1.42). Catalysed by branched-chain amino acid aminotransferase: MME58_05700.
4-Methyl-2-oxopentanoate => 3-Methylbutanoyl-CoA. 4-Methyl-2-oxopentanoate + CoA + NAD+ <=> 3-Methylbutanoyl-CoA + CO2 + NADH + H+ (R01651, EC 1.2.1.25). Catalysed by dihydrolipoyl dehydrogenase: lpdA.
L-Alanine <=> Pyruvate. L-Alanine + Glyoxylate <=> Pyruvate + Glycine (R00369, EC 2.6.1.-). Catalysed by 2-aminoadipate transaminase: MME58_09395.
2-(2'-Methylthio)ethylmalic acid <=> 3-(2'-Methylthio)ethylmalic acid (R08620, EC 4.2.1.170). Catalysed by 3-isopropylmalate/(R)-2-methylmalate dehydratase large subunit: leuC.
Links 2-Oxo-5-methylthiopentanoic acid and Homomethionine. 2-Oxo-5-methylthiopentanoic acid + L-Amino acid <=> Homomethionine + 2-Oxo acid (R08622, EC 2.6.1.-). Catalysed by branched-chain amino acid aminotransferase: MME58_05700.
2-(3'-Methylthio)propylmalic acid <=> 3-(3'-Methylthio)propylmalic acid (R08624, EC 4.2.1.170). Catalysed by 3-isopropylmalate/(R)-2-methylmalate dehydratase large subunit: leuC.
Links 2-Oxo-6-methylthiohexanoic acid and Dihomomethionine. 2-Oxo-6-methylthiohexanoic acid + L-Amino acid <=> Dihomomethionine + 2-Oxo acid (R08626, EC 2.6.1.-). Catalysed by branched-chain amino acid aminotransferase: MME58_05700.
2-(4'-Methylthio)butylmalic acid <=> 3-(4'-Methylthio)butylmalic acid (R08628, EC 4.2.1.170). Catalysed by 3-isopropylmalate/(R)-2-methylmalate dehydratase large subunit: leuC.
2-(5'-Methylthio)pentylmalic acid <=> 3-(5'-Methylthio)pentylmalic acid (R08634, EC 4.2.1.170). Catalysed by 3-isopropylmalate/(R)-2-methylmalate dehydratase large subunit: leuC.
2-(6'-Methylthio)hexylmalic acid <=> 3-(6'-Methylthio)hexylmalic acid (R08641, EC 4.2.1.170). Catalysed by 3-isopropylmalate/(R)-2-methylmalate dehydratase large subunit: leuC.
2-(7'-Methylthio)heptylmalic acid <=> 3-(7'-Methylthio)heptylmalic acid (R08645, EC 4.2.1.170). Catalysed by 3-isopropylmalate/(R)-2-methylmalate dehydratase large subunit: leuC.

Modules complete in this genome
Valine/isoleucine biosynthesis, pyruvate => valine / 2-oxobutanoate => isoleucine (M00019)
Ornithine biosynthesis, glutamate => ornithine (M00028)
Citrate cycle, first carbon oxidation, oxaloacetate => 2-oxoglutarate (M00010)
Citrate cycle, second carbon oxidation, 2-oxoglutarate => oxaloacetate (M00011)
Leucine biosynthesis, 2-oxoisovalerate => 2-oxoisocaproate (M00432)
Pyruvate oxidation, pyruvate => acetyl-CoA (M00307)

Related pathways
Citrate cycle (TCA cycle); Arginine biosynthesis; Alanine, aspartate and glutamate metabolism; Glycine, serine and threonine metabolism; Cysteine and methionine metabolism; Valine, leucine and isoleucine biosynthesis; Lysine biosynthesis; Lysine degradation; Pyruvate metabolism; Propanoate metabolism; Methane metabolism
